# Nucleotide metabolism - Streptomyces sp. TN58
KEGG pathway sttn01232
Organism: Streptomyces sp. TN58 (Prokaryotes > Bacteria > Actinomycetota > Streptomyces)
Derived from the reference map by orthology, which does not show that the pathway is active here.
Class: Pathway map

[Deoxyribonucleotide biosynthesis, ADP/GDP/CDP/UDP => dATP/dGTP/dCTP/dUTP (module M00053, complete in this genome)]
Step 1: ADP => dADP. dADP + Thioredoxin disulfide + H2O <=> Thioredoxin + ADP (R02017, EC 1.17.4.1). Catalysed by ribonucleoside-diphosphate reductase alpha chain: BSL84_22320, BSL84_24870; ribonucleoside-diphosphate reductase beta chain: BSL84_20900, BSL84_22315.
Step 2: dADP <=> dATP. ATP + dADP <=> ADP + dATP (R01137, EC 2.7.4.6). Catalysed by nucleoside-diphosphate kinase: BSL84_11370.
Step 3: New starting compound: GDP => dGDP. dGDP + Thioredoxin disulfide + H2O <=> GDP + Thioredoxin (R02019, EC 1.17.4.1). Catalysed by ribonucleoside-diphosphate reductase alpha chain: BSL84_22320, BSL84_24870; ribonucleoside-diphosphate reductase beta chain: BSL84_20900, BSL84_22315.
Step 4: dGDP <=> dGTP. ATP + dGDP <=> ADP + dGTP (R01857, EC 2.7.4.6). Catalysed by nucleoside-diphosphate kinase: BSL84_11370.
Step 5: New starting compound: CDP => dCDP. dCDP + Thioredoxin disulfide + H2O <=> Thioredoxin + CDP (R02024, EC 1.17.4.1). Catalysed by ribonucleoside-diphosphate reductase alpha chain: BSL84_22320, BSL84_24870; ribonucleoside-diphosphate reductase beta chain: BSL84_20900, BSL84_22315.
Step 6: dCDP <=> dCTP. ATP + dCDP <=> ADP + dCTP (R02326, EC 2.7.4.6). Catalysed by nucleoside-diphosphate kinase: BSL84_11370.
Step 7: New starting compound: UDP <=> dUDP. dUDP + Thioredoxin disulfide + H2O <=> Thioredoxin + UDP (R02018, EC 1.17.4.1). Catalysed by ribonucleoside-diphosphate reductase alpha chain: BSL84_22320, BSL84_24870; ribonucleoside-diphosphate reductase beta chain: BSL84_20900, BSL84_22315.
Step 8: dUDP <=> dUTP. ATP + dUDP <=> ADP + dUTP (R02331, EC 2.7.4.6). Catalysed by nucleoside-diphosphate kinase: BSL84_11370.

[Pyrimidine deoxyribonucleotide biosynthesis, UDP => dTTP (module M00938, complete in this genome)]
Step 1: UDP <=> dUDP. Reaction R02018 (BSL84_22320, BSL84_24870, BSL84_20900, BSL84_22315), as in step 7 of module M00053.
Step 2: dUDP <=> dUTP. Reaction R02331 (BSL84_11370), as in step 8 of module M00053.
Step 3: dUTP => dUMP. dUTP + H2O <=> dUMP + Diphosphate (R02100, EC 3.6.1.23). Catalysed by dUTP diphosphatase: BSL84_25320.
Step 4: dUMP => dTMP. 5,10-Methylenetetrahydrofolate + dUMP + NADPH + H+ <=> Tetrahydrofolate + dTMP + NADP+ (R06613, EC 2.1.1.148). Catalysed by thymidylate synthase (FAD): BSL84_24540.
Step 5: dTMP => dTDP. ATP + dTMP <=> ADP + dTDP (R02094, EC 2.7.4.9). Catalysed by dTMP kinase: BSL84_16470.
Step 6: dTDP <=> dTTP. ATP + dTDP <=> ADP + dTTP (R02093, EC 2.7.4.6). Catalysed by nucleoside-diphosphate kinase: BSL84_11370.

[Guanine ribonucleotide biosynthesis, IMP => GDP,GTP (module M00050, complete in this genome)]
Step 1: IMP => Xanthosine 5'-phosphate. IMP + NAD+ + H2O <=> Xanthosine 5'-phosphate + NADH + H+ (R01130, EC 1.1.1.205). Catalysed by IMP dehydrogenase: BSL84_20275, BSL84_20280.
Step 2: Xanthosine 5'-phosphate => GMP. ATP + Xanthosine 5'-phosphate + Ammonia <=> AMP + Diphosphate + GMP (R01230, EC 6.3.5.2). Catalysed by GMP synthase (glutamine-hydrolysing): BSL84_20340. Alternatively: ATP + Xanthosine 5'-phosphate + L-Glutamine + H2O <=> AMP + Diphosphate + GMP + L-Glutamate (R01231, EC 6.3.5.2). Catalysed by GMP synthase (glutamine-hydrolysing): BSL84_20340.
Step 3: GMP <=> GDP. ATP + GMP <=> ADP + GDP (R00332, EC 2.7.4.8). Catalysed by guanylate kinase: BSL84_06205, BSL84_11670.
Step 4: GDP <=> GTP. ATP + GDP <=> ADP + GTP (R00330, EC 2.7.4.6). Catalysed by nucleoside-diphosphate kinase: BSL84_11370.

[Pyrimidine ribonucleotide biosynthesis, UMP => UDP/UTP,CDP/CTP (module M00052, complete in this genome)]
Step 1: UMP <=> UDP. ATP + UMP <=> ADP + UDP (R00158, EC 2.7.4.22). Catalysed by uridylate kinase: BSL84_24155.
Step 2: UDP <=> UTP. ATP + UDP <=> ADP + UTP (R00156, EC 2.7.4.6). Catalysed by nucleoside-diphosphate kinase: BSL84_11370.
Step 3: UTP => CTP. ATP + UTP + Ammonia <=> ADP + Orthophosphate + CTP (R00571, EC 6.3.4.2). Catalysed by CTP synthase: BSL84_07655. Alternatively: ATP + UTP + L-Glutamine + H2O <=> ADP + Orthophosphate + CTP + L-Glutamate (R00573, EC 6.3.4.2). Catalysed by CTP synthase: BSL84_07655.
Step 4: CTP <=> CDP. ATP + CDP <=> ADP + CTP (R00570, EC 2.7.4.6). Catalysed by nucleoside-diphosphate kinase: BSL84_11370.

[Adenine ribonucleotide biosynthesis, IMP => ADP,ATP (module M00049, complete in this genome)]
Step 1: IMP => N6-(1,2-Dicarboxyethyl)-AMP. GTP + IMP + L-Aspartate <=> GDP + Orthophosphate + N6-(1,2-Dicarboxyethyl)-AMP (R01135, EC 6.3.4.4). Catalysed by adenylosuccinate synthase: BSL84_16820.
Step 2: N6-(1,2-Dicarboxyethyl)-AMP => AMP. N6-(1,2-Dicarboxyethyl)-AMP <=> Fumarate + AMP (R01083, EC 4.3.2.2). Catalysed by adenylosuccinate lyase: BSL84_05040.
Step 3: AMP <=> ADP. ATP + AMP <=> 2 ADP (R00127, EC 2.7.4.3). Catalysed by adenylate kinase: BSL84_20070.
Step 4: ADP <=> ATP. ATP + NDP <=> ADP + Nucleoside triphosphate (R00331, EC 2.7.4.6). Catalysed by nucleoside-diphosphate kinase: BSL84_11370.

[Adenine ribonucleotide degradation, AMP => Urate (module M00958, partly present)]
Step 1: AMP => IMP. Reaction R00181. No gene is listed for this step.
Step 2: IMP => Inosine. IMP + H2O <=> Inosine + Orthophosphate (R01126, EC 3.1.3.5). Catalysed by 5'-nucleotidase: BSL84_15405, BSL84_30665; 5'-nucleotidase: BSL84_12230.
Step 3: From the substrate of step 1: AMP => Adenosine. AMP + H2O <=> Adenosine + Orthophosphate (R00183, EC 3.1.3.5). Catalysed by 5'-nucleotidase: BSL84_15405, BSL84_30665; 5'-nucleotidase: BSL84_12230.
Step 4: Adenosine => Inosine. Adenosine + H2O <=> Inosine + Ammonia (R01560, EC 3.5.4.4). Catalysed by adenosine deaminase: BSL84_19805, BSL84_20745.
Step 5: Inosine <=> Hypoxanthine. Inosine + Orthophosphate <=> Hypoxanthine + alpha-D-Ribose 1-phosphate (R01863, EC 2.4.2.1). Catalysed by purine-nucleoside phosphorylase: BSL84_20830.
Step 6: Hypoxanthine => Xanthine. Hypoxanthine + NAD+ + H2O <=> Xanthine + NADH + H+ (R01768, EC 1.17.1.4). Catalysed by xanthine dehydrogenase YagR molybdenum-binding subunit: BSL84_01355; xanthine dehydrogenase YagS FAD-binding subunit: BSL84_01360, BSL84_33445.
Step 7: Xanthine => Urate. Xanthine + NAD+ + H2O <=> Urate + NADH + H+ (R02103, EC 1.17.1.4). Catalysed by xanthine dehydrogenase YagR molybdenum-binding subunit: BSL84_01355; xanthine dehydrogenase YagS FAD-binding subunit: BSL84_01360, BSL84_33445.

[Guanine ribonucleotide degradation, GMP => Urate (module M00959, partly present)]
Step 1: GMP => Guanosine. GMP + H2O <=> Guanosine + Orthophosphate (R01227, EC 3.1.3.5). Catalysed by 5'-nucleotidase: BSL84_15405, BSL84_30665; 5'-nucleotidase: BSL84_12230.
Step 2: Guanosine <=> Guanine. Guanosine + Orthophosphate <=> Guanine + alpha-D-Ribose 1-phosphate (R02147, EC 2.4.2.1). Catalysed by purine-nucleoside phosphorylase: BSL84_20830.
Step 3: Guanine => Xanthine. Reaction R01676. No gene is listed for this step.
Step 4: Xanthine => Urate. Reaction R02103 (BSL84_01355, BSL84_01360, BSL84_33445), as in step 7 of module M00958.

[Further reactions]
  Adenine <=> AMP. AMP + Diphosphate <=> Adenine + 5-Phospho-alpha-D-ribose 1-diphosphate (R00190, EC 2.4.2.7). Catalysed by adenine phosphoribosyltransferase: BSL84_06390.
  Hypoxanthine => IMP. IMP + Diphosphate <=> Hypoxanthine + 5-Phospho-alpha-D-ribose 1-diphosphate (R01132, EC 2.4.2.8). Catalysed by hypoxanthine phosphoribosyltransferase: BSL84_16005.
  GMP => IMP. IMP + Ammonia + NADP+ <=> GMP + NADPH + H+ (R01134, EC 1.7.1.7). Catalysed by GMP reductase: BSL84_05940.
  dGTP => Deoxyguanosine. dGTP + H2O <=> Deoxyguanosine + Triphosphate (R01856, EC 3.1.5.1). Catalysed by dGTPase: BSL84_10885.
  dGMP => Deoxyguanosine. dGMP + H2O <=> Deoxyguanosine + Orthophosphate (R01968, EC 3.1.3.5). Catalysed by 5'-nucleotidase: BSL84_15405, BSL84_30665; 5'-nucleotidase: BSL84_12230.
  Deoxyguanosine <=> Guanine. Deoxyguanosine + Orthophosphate <=> Guanine + 2-Deoxy-D-ribose 1-phosphate (R01969, EC 2.4.2.1). Catalysed by purine-nucleoside phosphorylase: BSL84_20830.
  Guanine => GMP. GMP + Diphosphate <=> Guanine + 5-Phospho-alpha-D-ribose 1-diphosphate (R01229, EC 2.4.2.8). Catalysed by hypoxanthine phosphoribosyltransferase: BSL84_16005.
  dGMP <=> dGDP. ATP + dGMP <=> ADP + dGDP (R02090, EC 2.7.4.8). Catalysed by guanylate kinase: BSL84_06205, BSL84_11670.
  Cytosine => Uracil. Cytosine + H2O <=> Uracil + Ammonia (R00974, EC 3.5.4.1). Catalysed by cytosine/creatinine deaminase: BSL84_16695, BSL84_19750.
  Uracil => UMP. UMP + Diphosphate <=> Uracil + 5-Phospho-alpha-D-ribose 1-diphosphate (R00966, EC 2.4.2.9). Catalysed by uracil phosphoribosyltransferase: BSL84_18535; pyrimidine operon attenuation protein / uracil phosphoribosyltransferase: BSL84_06250.
  UMP => Uridine. UMP + H2O <=> Uridine + Orthophosphate (R00963, EC 3.1.3.5). Catalysed by 5'-nucleotidase: BSL84_15405, BSL84_30665; 5'-nucleotidase: BSL84_12230.
  Uridine => UMP. ATP + Uridine <=> ADP + UMP (R00964, EC 2.7.1.48). Catalysed by uridine kinase: BSL84_20800.
  Uridine => UMP. GTP + Uridine <=> GDP + UMP (R00968, EC 2.7.1.48). Catalysed by uridine kinase: BSL84_20800.
  Uridine => Uracil. Uridine + H2O <=> Uracil + D-Ribose (R01080, EC 3.2.2.3). Catalysed by inosine/uridine nucleosidase: BSL84_29195.
  CMP => Cytidine. CMP + H2O <=> Cytidine + Orthophosphate (R00511, EC 3.1.3.5). Catalysed by 5'-nucleotidase: BSL84_15405, BSL84_30665; 5'-nucleotidase: BSL84_12230.
  Cytidine => CMP. ATP + Cytidine <=> ADP + CMP (R00513, EC 2.7.1.48). Catalysed by uridine kinase: BSL84_20800.
  CMP <=> CDP. ATP + CMP <=> ADP + CDP (R00512, EC 2.7.4.25). Catalysed by CMP/dCMP kinase: BSL84_07565.
  Cytidine => CMP. GTP + Cytidine <=> GDP + CMP (R00517, EC 2.7.1.48). Catalysed by uridine kinase: BSL84_20800.
  Cytidine => Uridine. Cytidine + H2O <=> Uridine + Ammonia (R01878, EC 3.5.4.5). Catalysed by cytidine deaminase: BSL84_20685.
  dUMP => dUDP. ATP + dUMP <=> ADP + dUDP (R02098, EC 2.7.4.9). Catalysed by dTMP kinase: BSL84_16470.
  dUMP => Deoxyuridine. dUMP + H2O <=> Deoxyuridine + Orthophosphate (R02102, EC 3.1.3.5). Catalysed by 5'-nucleotidase: BSL84_15405, BSL84_30665; 5'-nucleotidase: BSL84_12230.
  Deoxyuridine => dUMP. ATP + Deoxyuridine <=> ADP + dUMP (R02099, EC 2.7.1.21). Catalysed by thymidine kinase: BSL84_25170.
  dCMP => Deoxycytidine. dCMP + H2O <=> Deoxycytidine + Orthophosphate (R01664, EC 3.1.3.5). Catalysed by 5'-nucleotidase: BSL84_15405, BSL84_30665; 5'-nucleotidase: BSL84_12230.
  dCMP <=> dCDP. ATP + dCMP <=> ADP + dCDP (R01665, EC 2.7.4.25). Catalysed by CMP/dCMP kinase: BSL84_07565.
  Deoxycytidine => Deoxyuridine. Deoxycytidine + H2O <=> Deoxyuridine + Ammonia (R02485, EC 3.5.4.5). Catalysed by cytidine deaminase: BSL84_20685.
  dCTP => dUTP. dCTP + H2O <=> dUTP + Ammonia (R02325, EC 3.5.4.13). Catalysed by dCTP deaminase: BSL84_16975, BSL84_17055, BSL84_17060.
  dTMP => Thymidine. dTMP + H2O <=> Thymidine + Orthophosphate (R01569, EC 3.1.3.5). Catalysed by 5'-nucleotidase: BSL84_15405, BSL84_30665; 5'-nucleotidase: BSL84_12230.
  Thymidine => dTMP. ATP + Thymidine <=> ADP + dTMP (R01567, EC 2.7.1.21). Catalysed by thymidine kinase: BSL84_25170.
  Thymidine <=> Thymine. Thymidine + Orthophosphate <=> Thymine + 2-Deoxy-D-ribose 1-phosphate (R01570, EC 2.4.2.4). Catalysed by thymidine phosphorylase: BSL84_20690.
  dTTP => dTMP. dTTP + H2O <=> dTMP + Diphosphate (R11323, EC 3.6.1.-). Catalysed by nucleoside triphosphate pyrophosphatase: BSL84_20965.
  Inosine => Hypoxanthine. Inosine + H2O <=> Hypoxanthine + D-Ribose (R01770, EC 3.2.2.2). Catalysed by inosine/uridine nucleosidase: BSL84_29195.
  Adenosine <=> AMP. ATP + Adenosine <=> ADP + AMP (R00185, EC 2.7.1.20). Catalysed by adenosine kinase: BSL84_09480.
  Adenosine <=> Adenine. Adenosine + Orthophosphate <=> Adenine + alpha-D-Ribose 1-phosphate (R01561, EC 2.4.2.1). Catalysed by purine-nucleoside phosphorylase: BSL84_20830.
  Xanthine => Xanthosine 5'-phosphate. Xanthosine 5'-phosphate + Diphosphate <=> Xanthine + 5-Phospho-alpha-D-ribose 1-diphosphate (R02142, EC 2.4.2.8). Catalysed by hypoxanthine phosphoribosyltransferase: BSL84_16005.
  Xanthosine 5'-phosphate => Xanthosine. Xanthosine 5'-phosphate + H2O <=> Xanthosine + Orthophosphate (R02719, EC 3.1.3.5). Catalysed by 5'-nucleotidase: BSL84_15405, BSL84_30665; 5'-nucleotidase: BSL84_12230.
  Xanthosine <=> Xanthine. Xanthosine + Orthophosphate <=> Xanthine + alpha-D-Ribose 1-phosphate (R02297, EC 2.4.2.1). Catalysed by purine-nucleoside phosphorylase: BSL84_20830.
  UTP => UMP. UTP + H2O <=> UMP + Diphosphate (R00662, EC 3.6.1.-). Catalysed by nucleoside triphosphate pyrophosphatase: BSL84_20965.
  CTP => CMP. CTP + H2O <=> CMP + Diphosphate (R00515, EC 3.6.1.-). Catalysed by nucleoside triphosphate pyrophosphatase: BSL84_20965.
  XTP => Xanthosine 5'-phosphate. XTP + H2O <=> Xanthosine 5'-phosphate + Diphosphate (R02720, EC 3.6.1.66). Catalysed by XTP/dITP diphosphohydrolase: BSL84_12420.
  dIDP <=> dITP. ATP + dIDP <=> ADP + dITP (R03530, EC 2.7.4.6). Catalysed by nucleoside-diphosphate kinase: BSL84_11370.
  dITP => 2'-Deoxyinosine 5'-phosphate. dITP + H2O <=> 2'-Deoxyinosine 5'-phosphate + Diphosphate (R03531, EC 3.6.1.66). Catalysed by XTP/dITP diphosphohydrolase: BSL84_12420.
  2'-Deoxyinosine 5'-phosphate => Deoxyinosine. 2'-Deoxyinosine 5'-phosphate + H2O <=> Deoxyinosine + Orthophosphate (R12958, EC 3.1.3.5). Catalysed by 5'-nucleotidase: BSL84_15405, BSL84_30665; 5'-nucleotidase: BSL84_12230.
  Deoxyinosine <=> Hypoxanthine. Deoxyinosine + Orthophosphate <=> Hypoxanthine + 2-Deoxy-D-ribose 1-phosphate (R02748, EC 2.4.2.1). Catalysed by purine-nucleoside phosphorylase: BSL84_20830.
  IDP <=> ITP. ATP + IDP <=> ADP + ITP (R00722, EC 2.7.4.6). Catalysed by nucleoside-diphosphate kinase: BSL84_11370.
  dAMP <=> dADP. ATP + dAMP <=> ADP + dADP (R01547, EC 2.7.4.3). Catalysed by adenylate kinase: BSL84_20070.
  dAMP => Deoxyadenosine. dAMP + H2O <=> Deoxyadenosine + Orthophosphate (R02088, EC 3.1.3.5). Catalysed by 5'-nucleotidase: BSL84_15405, BSL84_30665; 5'-nucleotidase: BSL84_12230.
  Deoxyadenosine => Deoxyinosine. Deoxyadenosine + H2O <=> Deoxyinosine + Ammonia (R02556, EC 3.5.4.4). Catalysed by adenosine deaminase: BSL84_19805, BSL84_20745.
  Deoxyadenosine <=> Adenine. Deoxyadenosine + Orthophosphate <=> Adenine + 2-Deoxy-D-ribose 1-phosphate (R02557, EC 2.4.2.1). Catalysed by purine-nucleoside phosphorylase: BSL84_20830.

[Modules complete in this genome]
  Adenine ribonucleotide biosynthesis, IMP => ADP,ATP (M00049)
  Guanine ribonucleotide biosynthesis, IMP => GDP,GTP (M00050)
  Pyrimidine ribonucleotide biosynthesis, UMP => UDP/UTP,CDP/CTP (M00052)
  Deoxyribonucleotide biosynthesis, ADP/GDP/CDP/UDP => dATP/dGTP/dCTP/dUTP (M00053)
  Pyrimidine deoxyribonucleotide biosynthesis, UDP => dTTP (M00938)
